One subsystem of AGORA2 Salmonella enterica subsp enterica serovar Agona str 10 A 05, a genome-scale metabolic model of Salmonella enterica subsp enterica serovar Agona str 10 A 05, version 2.01: 9 reactions and 11 genes.

- 4-hydroxybenzoate + H+ <=> CO2 + Phenol in the cytosol. 4 hydroxybenzoate carboxy lyase phenol forming, encoded by SA10_RS12505.
- Aryl dialkyl phosphate + H2O <=> Dialkyl phosphate + H+ + Phenol in the cytosol. Aryl dialkyl phosphate hydrolase, encoded by WP_001079739.1 or SA10_RS10695.
- 4-nitrophenyl phosphate(2-) + H2O => H+ + phosphate + 4-Hydroxynitrobenzene, p-Nitrophenol in the cytosol. 4-Nitrophenyl phosphate phosphohydrolase (EC 3.1.3.1, 3.1.3.2, 3.1.3.41), encoded by WP_000985574.1 or WP_000217910.1.
- anthranilate + ATP <=> N-Adenylylanthranilate + Diphosphate in the cytosol. ATP:anthranilate N-adenylyltransferase, encoded by SA10_RS26445.
- 4-Aminobenzoate + 2 H+ + NADPH + O2 => 4-Aminophenol + CO2 + H2O + NADP+ in the cytosol. 4-aminobenzoate,NADPH:oxygen oxidoreductase (1-hydroxylating, decarboxylating), encoded by SA10_RS20045.
- 4-Aminobenzoate + 2 H+ + NADH + O2 => 4-Aminophenol + CO2 + H2O + NAD+ in the cytosol. 4-aminobenzoate,NADH:oxygen oxidoreductase (1-hydroxylating, decarboxylating), encoded by SA10_RS20045.
- Benzamide + H2O => benzoate + Ammonium in the cytosol. Acylamide aminohydrolase (EC 3.5.1.4), encoded by SA10_RS24610.
- Dihydrophloroglucinol + H2O <=> 3-Hydroxy-5-oxohexanoate + H+ in the cytosol. Dihydrophloroglucinol hydrolase, encoded by SA10_RS22175 or WP_001098923.1.
- Benzaldehyde cyanohydrin <=> Benzaldehyde + hydrogen cyanide in the cytosol. Mandelonitrile benzaldehyde-lyase, encoded by WP_001186148.1.

Genes: SA10_RS12505, WP_000985574.1, WP_000217910.1, SA10_RS26445, SA10_RS20045, WP_001079739.1, SA10_RS10695, SA10_RS24610, SA10_RS22175, WP_001098923.1, WP_001186148.1

Subsystem: Aminobenzoate degradation